BF_RA_Cellulose (itsamit/BovineGut): Ether lipid metabolism
Organism: an organism or community that the file does not name
4 reactions and 3 genes.
The model file names no subsystems; reactions are grouped by the subsystem or pathway that their identifiers have in BiGG, VMH, KEGG or MetaCyc, so a group may be only a fragment of its pathway.

1. rxn07261, EC 2.7.8.1
   Plasmenylethanolamine + CMP + 2 H+ ⇌ CDPethanolamine + 1-Alkenyl-2-acylglycerol  (c0ra)
   Genes: fig|6666666.1104744.peg.362 or fig|6666666.1104744.peg.3300

2. CDPethanolamine 1 alkyl 2 acylglycerol ethanolaminephosphotransferase, EC 2.7.8.1
   1-Alkyl-2-acylglycerol + CDPethanolamine ⇌ 1-Alkyl-2-acylglycerophosphoethanolamine + CMP + 2 H+  (c0ra)
   Genes: fig|6666666.1104744.peg.3300 or fig|6666666.1104744.peg.362

3. rxn07261, EC 2.7.8.1
   Plasmenylethanolamine + CMP + 2 H+ ⇌ CDPethanolamine + 1-Alkenyl-2-acylglycerol  (c0bf)
   Genes: fig|6666666.1032887.peg.635

4. CDPethanolamine 1 alkyl 2 acylglycerol ethanolaminephosphotransferase, EC 2.7.8.1
   1-Alkyl-2-acylglycerol + CDPethanolamine ⇌ 1-Alkyl-2-acylglycerophosphoethanolamine + CMP + 2 H+  (c0bf)
   Genes: fig|6666666.1032887.peg.635